Pathway: Biosynthesis of nucleotide sugars - Pseudomonas oryzihabitans PRS08-11306
KEGG pathway ppsl01250
Organism: Pseudomonas oryzihabitans PRS08-11306 (Prokaryotes > Bacteria > other Gammaproteobacteria > Pseudomonas)
Derived from the reference map by orthology, which does not show that the pathway is active here.
Class: Pathway map

UDP-MurNAc biosynthesis, Fru-6P => UDP-MurNAc (module M00995, complete in this genome):
1) D-Fructose 6-phosphate => D-Glucosamine 6-phosphate. L-Glutamine + D-Fructose 6-phosphate <=> L-Glutamate + D-Glucosamine 6-phosphate (R00768, EC 2.6.1.16). Catalysed by glutamine---fructose-6-phosphate transaminase (isomerizing): BJP27_13575, BJP27_14335.
2) D-Glucosamine 6-phosphate => alpha-D-Glucosamine 1-phosphate. alpha-D-Glucosamine 1-phosphate <=> D-Glucosamine 6-phosphate (R02060, EC 5.4.2.10). Catalysed by phosphoglucosamine mutase: BJP27_16575.
3) alpha-D-Glucosamine 1-phosphate => N-Acetyl-alpha-D-glucosamine 1-phosphate. Acetyl-CoA + alpha-D-Glucosamine 1-phosphate <=> CoA + N-Acetyl-alpha-D-glucosamine 1-phosphate (R05332, EC 2.3.1.157). Catalysed by bifunctional UDP-N-acetylglucosamine pyrophosphorylase / glucosamine-1-phosphate N-acetyltransferase: BJP27_14325.
4) N-Acetyl-alpha-D-glucosamine 1-phosphate => UDP-N-acetyl-alpha-D-glucosamine. UTP + N-Acetyl-alpha-D-glucosamine 1-phosphate <=> Diphosphate + UDP-N-acetyl-alpha-D-glucosamine (R00416, EC 2.7.7.23). Catalysed by bifunctional UDP-N-acetylglucosamine pyrophosphorylase / glucosamine-1-phosphate N-acetyltransferase: BJP27_14325.
5) UDP-N-acetyl-alpha-D-glucosamine => UDP-N-acetyl-3-(1-carboxyvinyl)-D-glucosamine. Phosphoenolpyruvate + UDP-N-acetyl-alpha-D-glucosamine <=> UDP-N-acetyl-3-(1-carboxyvinyl)-D-glucosamine + Orthophosphate (R00660, EC 2.5.1.7). Catalysed by UDP-N-acetylglucosamine 1-carboxyvinyltransferase: BJP27_20800.
6) UDP-N-acetyl-3-(1-carboxyvinyl)-D-glucosamine => UDP-N-acetylmuramate. UDP-N-acetylmuramate + NAD+ <=> UDP-N-acetyl-3-(1-carboxyvinyl)-D-glucosamine + NADH + H+ (R03191, EC 1.3.1.98). Catalysed by UDP-N-acetylmuramate dehydrogenase: BJP27_08160. Alternatively: UDP-N-acetylmuramate + NADP+ <=> UDP-N-acetyl-3-(1-carboxyvinyl)-D-glucosamine + NADPH + H+ (R03192, EC 1.3.1.98). Catalysed by UDP-N-acetylmuramate dehydrogenase: BJP27_08160.

Und-P-alpha-L-Ara4N biosynthesis, UDP-Glc => UDP-L-Ara4FN => Und-P-alpha-L-Ara4N (module M00761, complete in this genome):
1) UDP-glucose => UDP-glucuronate. UDP-glucose + H2O + 2 NAD+ <=> UDP-glucuronate + 2 NADH + 2 H+ (R00286, EC 1.1.1.22). Catalysed by UDPglucose 6-dehydrogenase: BJP27_15110.
2) UDP-glucuronate => UDP-L-Ara4O. UDP-glucuronate + NAD+ <=> UDP-L-Ara4O + CO2 + NADH + H+ (R07658, EC 1.1.1.305). Catalysed by UDP-4-amino-4-deoxy-L-arabinose formyltransferase / UDP-glucuronic acid dehydrogenase (UDP-4-keto-hexauronic acid decarboxylating): BJP27_15085.
3) UDP-L-Ara4O => UDP-L-Ara4N. UDP-L-Ara4O + L-Glutamate <=> UDP-L-Ara4N + 2-Oxoglutarate (R07659, EC 2.6.1.87). Catalysed by UDP-4-amino-4-deoxy-L-arabinose-oxoglutarate aminotransferase: BJP27_15075.
4) UDP-L-Ara4N => UDP-L-Ara4FN. 10-Formyltetrahydrofolate + UDP-L-Ara4N <=> Tetrahydrofolate + UDP-L-Ara4FN (R07660, EC 2.1.2.13). Catalysed by UDP-4-amino-4-deoxy-L-arabinose formyltransferase / UDP-glucuronic acid dehydrogenase (UDP-4-keto-hexauronic acid decarboxylating): BJP27_15085.
5) UDP-L-Ara4FN => Undecaprenyl phosphate alpha-L-Ara4FN. UDP-L-Ara4FN + di-trans,poly-cis-Undecaprenyl phosphate <=> Undecaprenyl phosphate alpha-L-Ara4FN + UDP (R07661, EC 2.4.2.53). Catalysed by undecaprenyl-phosphate 4-deoxy-4-formamido-L-arabinose transferase: BJP27_15080.
6) Undecaprenyl phosphate alpha-L-Ara4FN => Undecaprenyl phosphate alpha-L-Ara4N. Undecaprenyl phosphate alpha-L-Ara4FN + H2O <=> Undecaprenyl phosphate alpha-L-Ara4N + Formate (R07662, EC 3.5.1.-). Catalysed by undecaprenyl phosphate-alpha-L-ara4FN deformylase: BJP27_15090.

dTDP-L-Rha biosynthesis, Glc-1P => dTDP-L-Rha (module M00793, complete in this genome):
1) D-Glucose 1-phosphate => dTDP-glucose. dTTP + D-Glucose 1-phosphate <=> Diphosphate + dTDP-glucose (R02328, EC 2.7.7.24). Catalysed by glucose-1-phosphate thymidylyltransferase: BJP27_06445.
2) dTDP-glucose => dTDP-4-oxo-6-deoxy-D-glucose. dTDP-glucose <=> dTDP-4-oxo-6-deoxy-D-glucose + H2O (R06513, EC 4.2.1.46). Catalysed by dTDP-glucose 4,6-dehydratase: BJP27_06450.
3) dTDP-4-oxo-6-deoxy-D-glucose <=> dTDP-4-dehydro-beta-L-rhamnose (R06514, EC 5.1.3.13). Catalysed by dTDP-4-dehydrorhamnose 3,5-epimerase: BJP27_06440.
4) dTDP-4-dehydro-beta-L-rhamnose => dTDP-L-rhamnose. dTDP-L-rhamnose + NADP+ <=> dTDP-4-dehydro-beta-L-rhamnose + NADPH + H+ (R02777, EC 1.1.1.133). Catalysed by dTDP-4-dehydrorhamnose reductase: BJP27_06435, BJP27_11890, BJP27_22520, BJP27_23455.

UDP-MurNAc biosynthesis, anhMurNAc => UDP-MurNAc (module M00996, complete in this genome):
1) 1,6-Anhydro-N-acetyl-beta-muramate => N-Acetylmuramic acid 6-phosphate. ATP + 1,6-Anhydro-N-acetyl-beta-muramate + H2O <=> ADP + N-Acetylmuramic acid 6-phosphate (R12755, EC 2.7.1.170). Catalysed by anhydro-N-acetylmuramic acid kinase: BJP27_16775.
2) N-Acetylmuramic acid 6-phosphate => N-Acetylmuramate. N-Acetylmuramic acid 6-phosphate + H2O <=> N-Acetylmuramate + Orthophosphate (R11785, EC 3.1.3.105). Catalysed by N-acetyl-D-muramate 6-phosphate phosphatase: BJP27_06860.
3) N-Acetylmuramate => N-Acetylmuramic acid alpha-1-phosphate. N-Acetylmuramate + ATP <=> N-Acetylmuramic acid alpha-1-phosphate + ADP (R11024, EC 2.7.1.221). Catalysed by N-acetylmuramate 1-kinase: BJP27_16175.
4) N-Acetylmuramic acid alpha-1-phosphate => UDP-N-acetylmuramate. N-Acetylmuramic acid alpha-1-phosphate + UTP <=> UDP-N-acetylmuramate + Diphosphate (R11025, EC 2.7.7.99). Catalysed by N-acetyl-alpha-D-muramate 1-phosphate uridylyltransferase: BJP27_16180.

UDP-Glc biosynthesis, Glc => UDP-Glc (module M00549, complete in this genome):
1) alpha-D-Glucose => alpha-D-Glucose 6-phosphate. ATP + alpha-D-Glucose <=> ADP + alpha-D-Glucose 6-phosphate (R01786, EC 2.7.1.2). Catalysed by glucokinase: BJP27_03745.
2) alpha-D-Glucose 6-phosphate => D-Glucose 1-phosphate. D-Glucose 1-phosphate <=> alpha-D-Glucose 6-phosphate (R00959, EC 5.4.2.2). Catalysed by phosphoglucomutase: BJP27_19985; phosphomannomutase / phosphoglucomutase: BJP27_14690.
3) D-Glucose 1-phosphate => UDP-glucose. UTP + D-Glucose 1-phosphate <=> Diphosphate + UDP-glucose (R00289, EC 2.7.7.9). Catalysed by UTP--glucose-1-phosphate uridylyltransferase: BJP27_01265.

UDP-QuiNAc biosynthesis, UDP-GlcNAc => UDP-QuiNAc (module M01009, complete in this genome):
1) UDP-N-acetyl-alpha-D-glucosamine => UDP-2-acetamido-4-dehydro-2,6-dideoxyglucose. UDP-N-acetyl-alpha-D-glucosamine <=> UDP-2-acetamido-4-dehydro-2,6-dideoxyglucose + H2O (R10266, EC 4.2.1.135). Catalysed by UDP-N-acetylglucosamine 4,6-dehydratase: BJP27_06455.
2) UDP-2-acetamido-4-dehydro-2,6-dideoxyglucose => UDP-2-acetamido-2,6-dideoxy-alpha-D-glucose. UDP-2-acetamido-4-dehydro-2,6-dideoxyglucose + NADPH + H+ <=> UDP-2-acetamido-2,6-dideoxy-alpha-D-glucose + NADP+ (R12556, EC 1.1.1.426). Catalysed by UDP-N-acetyl-alpha-D-quinovosamine dehydrogenase: BJP27_06465. Alternatively: UDP-2-acetamido-4-dehydro-2,6-dideoxyglucose + NADH + H+ <=> UDP-2-acetamido-2,6-dideoxy-alpha-D-glucose + NAD+ (R12760, EC 1.1.1.426). Catalysed by UDP-N-acetyl-alpha-D-quinovosamine dehydrogenase: BJP27_06465.

GDP-Man biosynthesis, Fru-6P => GDP-Man (module M01000, complete in this genome):
1) D-Fructose 6-phosphate <=> D-Mannose 6-phosphate. D-Mannose 6-phosphate <=> D-Fructose 6-phosphate (R00772, EC 5.3.1.8). Catalysed by mannose-1-phosphate guanylyltransferase / mannose-6-phosphate isomerase: BJP27_18285.
2) D-Mannose 6-phosphate <=> D-Mannose 1-phosphate (R01818, EC 5.4.2.8). Catalysed by phosphomannomutase / phosphoglucomutase: BJP27_14690.
3) D-Mannose 1-phosphate => GDP-mannose. GTP + D-Mannose 1-phosphate <=> Diphosphate + GDP-mannose (R00885, EC 2.7.7.13). Catalysed by mannose-1-phosphate guanylyltransferase / mannose-6-phosphate isomerase: BJP27_18285.

GDP-L-Fuc biosynthesis, GDP-Man => GDP-L-Fuc (module M01016, complete in this genome):
1) GDP-mannose => GDP-4-dehydro-6-deoxy-D-mannose. GDP-mannose <=> GDP-4-dehydro-6-deoxy-D-mannose + H2O (R00888, EC 4.2.1.47). Catalysed by GDPmannose 4,6-dehydratase: BJP27_13540.
2) GDP-4-dehydro-6-deoxy-D-mannose => GDP-L-fucose. GDP-L-fucose + NADP+ <=> GDP-4-dehydro-6-deoxy-D-mannose + NADPH + H+ (R05692, EC 1.1.1.271). Catalysed by GDP-L-fucose synthase: BJP27_13535.

UDP-Galf biosynthesis, UDP-Glc => UDP-Galf (module M01004, complete in this genome):
1) UDP-glucose <=> UDP-alpha-D-galactose (R00291, EC 5.1.3.2). Catalysed by UDP-glucose 4-epimerase: BJP27_00480, BJP27_11885.
2) UDP-alpha-D-galactose <=> UDP-alpha-D-galactofuranose (R00505, EC 5.4.99.9). Catalysed by UDP-galactopyranose mutase: BJP27_00490.

ADP-LDmanHep biosynthesis, sedoheptulose-7P => ADP-LDmanHep (module M00064, partly present):
1) Sedoheptulose 7-phosphate <=> D-glycero-beta-D-manno-Heptose 7-phosphate (R05645, EC 5.3.1.28). Catalysed by D-sedoheptulose 7-phosphate isomerase: BJP27_08940.
2) D-glycero-beta-D-manno-Heptose 7-phosphate => D-glycero-beta-D-manno-Heptose 1,7-bisphosphate. ATP + D-glycero-beta-D-manno-Heptose 7-phosphate <=> ADP + D-glycero-beta-D-manno-Heptose 1,7-bisphosphate (R05646, EC 2.7.1.167). Catalysed by D-beta-D-heptose 7-phosphate kinase / D-beta-D-heptose 1-phosphate adenosyltransferase: BJP27_19015.
3) D-glycero-beta-D-manno-Heptose 1,7-bisphosphate => D-glycero-beta-D-manno-Heptose 1-phosphate. D-glycero-beta-D-manno-Heptose 1,7-bisphosphate + H2O <=> D-glycero-beta-D-manno-Heptose 1-phosphate + Orthophosphate (R05647, EC 3.1.3.82). Catalysed by D-glycero-D-manno-heptose 1,7-bisphosphate phosphatase: BJP27_14205.
4) D-glycero-beta-D-manno-Heptose 1-phosphate => ADP-D-glycero-beta-D-manno-heptose. ATP + D-glycero-beta-D-manno-Heptose 1-phosphate <=> Diphosphate + ADP-D-glycero-beta-D-manno-heptose (R05644, EC 2.7.7.70). Catalysed by D-beta-D-heptose 7-phosphate kinase / D-beta-D-heptose 1-phosphate adenosyltransferase: BJP27_19015.
5) ADP-D-glycero-beta-D-manno-heptose => ADP-L-glycero-beta-D-manno-heptose. Reaction R05176. No gene is listed for this step.

CMP-KDO biosynthesis, ribulose-5P => CMP-KDO (module M00063, partly present):
1) D-Ribulose 5-phosphate => D-Arabinose 5-phosphate. D-Arabinose 5-phosphate <=> D-Ribulose 5-phosphate (R01530, EC 5.3.1.13). Catalysed by arabinose-5-phosphate isomerase: BJP27_20765.
2) D-Arabinose 5-phosphate => 3-Deoxy-D-manno-octulosonate 8-phosphate. 3-Deoxy-D-manno-octulosonate 8-phosphate + Orthophosphate <=> Phosphoenolpyruvate + D-Arabinose 5-phosphate + H2O (R03254, EC 2.5.1.55). Catalysed by 2-dehydro-3-deoxyphosphooctonate aldolase (KDO 8-P synthase): BJP27_20960.
3) 3-Deoxy-D-manno-octulosonate 8-phosphate => 3-Deoxy-D-manno-octulosonate. Reaction R03350. No gene is listed for this step.
4) 3-Deoxy-D-manno-octulosonate => CMP-3-deoxy-D-manno-octulosonate. CTP + 3-Deoxy-D-manno-octulosonate <=> Diphosphate + CMP-3-deoxy-D-manno-octulosonate (R03351, EC 2.7.7.38). Catalysed by 3-deoxy-manno-octulosonate cytidylyltransferase (CMP-KDO synthetase): BJP27_08170.

GDP-DDmanHep biosynthesis, sedoheptulose-7P => GDP-DDmanHep (module M01028, partly present):
1) Sedoheptulose 7-phosphate <=> D-glycero-alpha-D-manno-Heptose 7-phosphate (R09769, EC 5.3.1.28). Catalysed by D-sedoheptulose 7-phosphate isomerase: BJP27_08940.
2) D-glycero-alpha-D-manno-Heptose 7-phosphate => D-glycero-alpha-D-manno-Heptose 1,7-bisphosphate. Reaction R09770. No gene is listed for this step.
3) D-glycero-alpha-D-manno-Heptose 1,7-bisphosphate => D-glycero-alpha-D-manno-Heptose 1-phosphate. D-glycero-alpha-D-manno-Heptose 1,7-bisphosphate + H2O <=> D-glycero-alpha-D-manno-Heptose 1-phosphate + Orthophosphate (R09771, EC 3.1.3.83). Catalysed by D-glycero-D-manno-heptose 1,7-bisphosphate phosphatase: BJP27_14205.
4) D-glycero-alpha-D-manno-Heptose 1-phosphate => GDP-D-glycero-alpha-D-manno-heptose. Reaction R09772. No gene is listed for this step.

Further reactions:
* UDP-N-acetyl-alpha-D-glucosamine => UDP-2-acetamido-2,6-dideoxy-beta-L-arabino-hexos-4-ulose. UDP-N-acetyl-alpha-D-glucosamine <=> UDP-2-acetamido-2,6-dideoxy-beta-L-arabino-hexos-4-ulose + H2O (R09697, EC 4.2.1.115). Catalysed by UDP-N-acetylglucosamine 4,6-dehydratase: BJP27_06680.
* Pseudaminic acid => CMP-pseudaminic acid. Pseudaminic acid + CTP <=> CMP-pseudaminic acid + Diphosphate (R09843, EC 2.7.7.81). Catalysed by pseudaminic acid cytidylyltransferase: BJP27_06670.
* CDP-4-dehydro-6-deoxy-D-glucose => CDP-4-dehydro-3,6-dideoxy-D-glucose. CDP-4-dehydro-3,6-dideoxy-D-glucose + NAD+ + H2O <=> CDP-4-dehydro-6-deoxy-D-glucose + NADH + H+ (R03391, EC 1.17.1.1). Catalysed by CDP-4-dehydro-6-deoxyglucose reductase, E3: BJP27_15845.
* CDP-4-dehydro-6-deoxy-D-glucose => CDP-4-dehydro-3,6-dideoxy-D-glucose. CDP-4-dehydro-3,6-dideoxy-D-glucose + NADP+ + H2O <=> CDP-4-dehydro-6-deoxy-D-glucose + NADPH + H+ (R03392, EC 1.17.1.1). Catalysed by CDP-4-dehydro-6-deoxyglucose reductase, E3: BJP27_15845.
* alpha-D-Glucose 6-phosphate <=> D-Fructose 6-phosphate (R13199, EC 5.3.1.9). Catalysed by glucose-6-phosphate isomerase: BJP27_16305; transaldolase / glucose-6-phosphate isomerase: BJP27_06595.
* UDP-L-arabinose <=> UDP-L-arabinofuranose (R09009, EC 5.4.99.9). Catalysed by UDP-galactopyranose mutase: BJP27_00490.
* N-Acetyl-D-glucosamine => N-Acetyl-alpha-D-glucosamine 1-phosphate. N-Acetyl-D-glucosamine + ATP <=> N-Acetyl-alpha-D-glucosamine 1-phosphate + ADP (R08968, EC 2.7.1.162, 2.7.1.-). Catalysed by N-acetylmuramate 1-kinase: BJP27_16175.
* D-Fructose => D-Fructose 6-phosphate. ATP + D-Fructose <=> ADP + D-Fructose 6-phosphate (R00760, EC 2.7.1.4). Catalysed by fructokinase: BJP27_03710.

Modules complete in this genome:
* UDP-Glc biosynthesis, Glc => UDP-Glc (M00549)
* Und-P-alpha-L-Ara4N biosynthesis, UDP-Glc => UDP-L-Ara4FN => Und-P-alpha-L-Ara4N (M00761)
* dTDP-L-Rha biosynthesis, Glc-1P => dTDP-L-Rha (M00793)
* UDP-GlcNAc biosynthesis, prokaryotes, Fru-6P => UDP-GlcNAc (M00909)
* UDP-MurNAc biosynthesis, Fru-6P => UDP-MurNAc (M00995)
* GDP-L-Fuc biosynthesis, GDP-Man => GDP-L-Fuc (M01016)
* UDP-QuiNAc biosynthesis, UDP-GlcNAc => UDP-QuiNAc (M01009)
* UDP-MurNAc biosynthesis, anhMurNAc => UDP-MurNAc (M00996)
* UDP-Galf biosynthesis, UDP-Glc => UDP-Galf (M01004)
* GDP-Man biosynthesis, Fru-6P => GDP-Man (M01000)
